Lactobacillus rhamnosus strain 944_LRHA (Tjmoutinho/Lactobacillus), a genome-scale metabolic model of Lacticaseibacillus rhamnosus: subsystems with one or two reactions
The model file names no subsystems; reactions are grouped by the subsystem or pathway that their identifiers have in BiGG, VMH, KEGG or MetaCyc, so a group may be only a fragment of its pathway.

- H2O + NAD + trans-2-Methyl-5-isopropylhexa-2,5-dienal <=> NADH + 2 H+ + trans-2-Methyl-5-isopropylhexa-2,5-dienoic acid in the cytosol. trans-2-Methyl-5-isopropylhexa-2,5-dienal dehydrogenase (EC 1.2.1.-), encoded by 47715__SBML_DOTuSBML_DOT__peg_._2523.
- H2O + NAD + cis-2-Methyl-5-isopropylhexa-2,5-dienal <=> NADH + 2 H+ + cis-2-Methyl-5-isopropylhexa-2,5-dienoic acid in the cytosol. cis-2-Methyl-5-isopropylhexa-2,5-dienal dehydrogenase (EC 1.2.1.-), encoded by 47715__SBML_DOTuSBML_DOT__peg_._2523.
Subsystem: Limonene and pinene degradation

- S-Ribosylhomocysteine => Homocysteine + 4-5-dihydroxy-2-3-pentanedione in the cytosol. S-ribosylhomocysteine lyase (EC 4.4.1.21), encoded by 47715__SBML_DOTuSBML_DOT__peg_._1910.
Subsystem: S-adenosyl-L-methionine cycle I

- H2O + H+ + Guanosine <=> NH3 + Xanthosine in the cytosol. Guanosine aminohydrolase (EC 3.5.4.15), encoded by 47715__SBML_DOTuSBML_DOT__peg_._1482.
Subsystem: superpathway of purines degradation in plants

- Glycerol-3-phosphate + Ubiquinone-8 => Glycerone-phosphate + Ubiquinol-8 in the cytosol. sn-glycerol 3-phosphate:ubiquinone-8 oxidoreductase (EC 1.1.5.3, 1.1.99.5), encoded by 47715__SBML_DOTuSBML_DOT__peg_._2271.
- Glycerol-3-phosphate + 2-Demethylmenaquinone 8 => Glycerone-phosphate + 2-Demethylmenaquinol 8 in the cytosol. anaerobic glycerol-3-phosphate dehydrogenase (EC 1.1.5.3, 1.1.99.5), encoded by 47715__SBML_DOTuSBML_DOT__peg_._2271.
Subsystem: glycerol-3-phosphate to cytochrome bo oxidase electron transfer

- D-Arabinose5-phosphate <=> D-Ribulose5-phosphate in the cytosol. D-arabinose-5-phosphate aldose-ketose-isomerase (EC 5.3.1.13), encoded by 47715__SBML_DOTuSBML_DOT__peg_._945.
Subsystem: superpathway of (Kdo)2-lipid A biosynthesis

- H2O + PPi => 2 Phosphate + H+ in the cytosol. diphosphate phosphohydrolase (EC 3.6.1.1), encoded by 47715__SBML_DOTuSBML_DOT__peg_._1493.
Subsystem: (aminomethyl)phosphonate degradation

- H2O + N-Acetyl-beta-alanine <=> Acetate + beta-Alanine in the cytosol. N-Acetyl-beta-alanine amidohydrolase (EC 3.5.1.21), encoded by 47715__SBML_DOTuSBML_DOT__peg_._2536 or 47715__SBML_DOTuSBML_DOT__peg_._76.
- beta-Alanyl-CoA <=> NH3 + Acrylyl-CoA in the cytosol. beta-alanyl-CoA ammonia-lyase (acryloyl-CoA-forming) (EC 4.3.1.6), encoded by 47715__SBML_DOTuSBML_DOT__peg_._1926.
Subsystem: beta-Alanine metabolism

- CTP + Ciliatine <=> PPi + H+ + CMPciliatine in the cytosol. CTP:ethanolamine-phosphate cytidylyltransferase (EC 2.7.7.14), encoded by 47715__SBML_DOTuSBML_DOT__peg_._203.
Subsystem: Phosphonate and phosphinate metabolism

- NAD + 2-Deoxy-D-gluconate <=> NADH + H+ + 3-Dehydro-2-deoxy-D-gluconate in the cytosol. 2-deoxy-D-gluconate 3-dehydrogenase (EC 1.1.1.125), encoded by 47715__SBML_DOTuSBML_DOT__peg_._944.
Subsystem: 2-deoxy-D-glucose 6-phosphate degradation

- H2O + NAD + beta-Alanopine <=> NADH + Pyruvate + H+ + beta-Alanine in the cytosol. N-(D-1-carboxyethyl)-beta-alanine:NAD+ oxidoreductase (beta-alanine-forming) (EC 1.5.1.26), encoded by 47715__SBML_DOTuSBML_DOT__peg_._1519.
Subsystem: pyruvate fermentation to opines

- 2 Acetyl-CoA <=> CoA + Acetoacetyl-CoA in the cytosol. Acetyl-CoA:acetyl-CoA C-acetyltransferase (EC 2.3.1.9), encoded by 47715__SBML_DOTuSBML_DOT__peg_._1167 or 47715__SBML_DOTuSBML_DOT__peg_._1167.
- NAD + 1-Alcohol <=> NADH + H+ + RCHO in the cytosol. primary_alcohol:NAD+ oxidoreductase (EC 1.1.1.1, 1.1.1.71), encoded by 47715__SBML_DOTuSBML_DOT__peg_._786 or 47715__SBML_DOTuSBML_DOT__peg_._961.
Subsystem: Fatty Acid Degradation

- S-Adenosyl-L-methionine + Cycloartenol <=> S-Adenosyl-homocysteine + H+ + 24-Methylenecycloartanol in the cytosol. rxn07312 (EC 2.1.1.41), encoded by 47715__SBML_DOTuSBML_DOT__peg_._1520.
- S-Adenosyl-L-methionine + Zymosterol <=> S-Adenosyl-homocysteine + H+ + Fecosterol in the cytosol. S-Adenosyl-L-methionine:zymosterol C-methyltransferase (EC 2.1.1.41), encoded by 47715__SBML_DOTuSBML_DOT__peg_._1520.
Subsystem: Steroid biosynthesis

- 2 Sucrose <=> D-Glucose + 1F-beta-D-Fructosylsucrose in the cytosol. sucrose:sucrose 1'-beta-D-fructosyltransferase (EC 2.4.1.99), encoded by 47715__SBML_DOTuSBML_DOT__peg_._408 or 47715__SBML_DOTuSBML_DOT__peg_._821.
Subsystem: fructan biosynthesis

- Glycerol [cytosol] <=> Glycerol [extracellular]. glycerol transport in/out via diffusion reversible, encoded by 47715__SBML_DOTuSBML_DOT__peg_._2272 or 47715__SBML_DOTuSBML_DOT__peg_._887.
Subsystem: glycerol degradation I

- ATP + Dephospho-CoA <=> Adenine + 2'-(5''-triphosphoribosyl)-3'-dephospho-CoA in the cytosol. ATP:3'-dephospho-CoA 5-triphosphoribosyltransferase (EC 2.4.2.52, 2.7.8.25), encoded by 47715__SBML_DOTuSBML_DOT__peg_._2180.
Subsystem: citrate lyase activation

- L-Arginine + Glyceraldehyde3-phosphate <=> Phosphate + H+ + L-N2-(2-Carboxyethyl)arginine in the cytosol. rxn03762 (EC 2.5.1.66), encoded by 47715__SBML_DOTuSBML_DOT__peg_._835.
Subsystem: Clavulanic acid biosynthesis

- H2O + Benzamide => NH3 + Benzoate in the cytosol. Acylamide aminohydrolase (EC 3.5.1.4), encoded by 47715__SBML_DOTuSBML_DOT__peg_._1348.
Subsystem: Aminobenzoate degradation

- H2O + Acetyl-CoA + Acetoacetyl-CoA => CoA + H+ + HMG-CoA in the cytosol. acetyl-CoA:acetoacetyl-CoA C-acetyltransferase (thioester-hydrolysing, carboxymethyl-forming) (EC 2.3.3.10, 4.1.3.5), encoded by 47715__SBML_DOTuSBML_DOT__peg_._1169.
Subsystem: Synthesis and degradation of ketone bodies

- 2 GSH + 15(S)-HPETE <=> H2O + Oxidized glutathione + 15(S)-HETE in the cytosol. Glutathione: 15-HPETE oxidoreductase (EC 1.11.1.9), encoded by 47715__SBML_DOTuSBML_DOT__peg_._2226.
- 2 GSH + 5(S)-HPETE <=> H2O + Oxidized glutathione + 5-HETE in the cytosol. Glutathione: 5-HPETE oxidoreductase (EC 1.11.1.9), encoded by 47715__SBML_DOTuSBML_DOT__peg_._2226.
Subsystem: Arachidonic acid metabolism

- CMP + 2 H+ + Plasmenylethanolamine <=> CDPethanolamine + 1-Alkenyl-2-acylglycerol in the cytosol. rxn07261 (EC 2.7.8.1), encoded by 47715__SBML_DOTuSBML_DOT__peg_._859.
- CDPethanolamine + 1-Alkyl-2-acylglycerol <=> CMP + 2 H+ + 1-Alkyl-2-acylglycerophosphoethanolamine in the cytosol. CDPethanolamine:1-alkyl-2-acylglycerol ethanolaminephosphotransferase (EC 2.7.8.1), encoded by 47715__SBML_DOTuSBML_DOT__peg_._859.
Subsystem: Ether lipid metabolism

- ATP + Lipoate <=> PPi + Lipoyl-AMP in the cytosol. ATP:lipoate adenylyltransferase (EC 2.7.7.63), encoded by 47715__SBML_DOTuSBML_DOT__peg_._814.
Subsystem: Lipoic acid metabolism

- UDP-galactose + Undecaprenylphosphate <=> UMP + alpha-D-Galactosyl-diphosphoundecaprenol in the cytosol. UDP galactose:undecaprenyl-phosphate galactose phosphotransferase (EC 2.7.8.6), encoded by 47715__SBML_DOTuSBML_DOT__peg_._1041.
Subsystem: succinoglycan biosynthesis

- H+ + Selenophosphate + L-Seryl-tRNA(Sec) <=> Phosphate + L-Selenocysteinyl-tRNA(Sec) in the cytosol. selenophosphate:L-seryl-tRNASec selenium transferase (EC 2.9.1.1), encoded by 47715__SBML_DOTuSBML_DOT__peg_._209 or 47715__SBML_DOTuSBML_DOT__peg_._591.
Subsystem: Selenocompound metabolism

- H2O + NAD + 1-Hydroxy-2-naphthaldehyde <=> NADH + 2 H+ + 1-Hydroxy-2-naphthoate in the cytosol. rxn03921 (EC 1.2.1.-), encoded by 47715__SBML_DOTuSBML_DOT__peg_._2523.
- H2O + NAD + o-Formylbenzoic acid <=> NADH + 2 H+ + Phthalate in the cytosol. 2-formylbenzoate:NAD+ oxidoreductase (EC 1.2.1.78), encoded by 47715__SBML_DOTuSBML_DOT__peg_._2523.
Subsystem: Polycyclic aromatic hydrocarbon degradation

- 2-Oxo-6-aminocaproate => H2O + H+ + delta1-Piperideine-2-carboxylate in the cytosol. 6-Amino-2-oxohexanoate cyclation, no gene assigned.
- H2O + NADP + Lysopine <=> NADPH + Pyruvate + L-Lysine + H+ in the cytosol. N2-(D-1-carboxylethyl)-L-lysine:NADP+ oxidoreductase (L-lysine-forming) (EC 1.5.1.16), encoded by 47715__SBML_DOTuSBML_DOT__peg_._2537.
Subsystem: Lysine degradation

- S-Adenosyl-L-methionine + Apigenin <=> S-Adenosyl-homocysteine + H+ + Acacetin in the cytosol. S-Adenosyl-L-methionine:5,7,4'-trihydroxyflavone 4'-O-methyltransferase (EC 2.1.1.75), encoded by 47715__SBML_DOTuSBML_DOT__peg_._1235.
Subsystem: Flavone and flavonol biosynthesis

- Isopentenyldiphosphate + Farnesyldiphosphate => PPi + H+ + trans,trans,cis-Geranylgeranyl diphosphate in the cytosol. Farnesyl diphosphate:Isopentenyl diphosphate farnesyl cistransferase (EC 2.5.1.-), encoded by 47715__SBML_DOTuSBML_DOT__peg_._672.
Subsystem: rubber biosynthesis

- H2O + NADP + Nitrite <=> NADPH + H+ + Nitrate in the cytosol. nitrite:NADP+ oxidoreductase (EC 1.7.1.2, 1.7.1.3), encoded by 47715__SBML_DOTuSBML_DOT__peg_._2759.
Subsystem: Nitrogen metabolism

- DMAPP + Leachianone G <=> PPi + H+ + Sophoraflavanone G in the cytosol. dimethylallyl-diphosphate:leachianone-G 2''-dimethylallyltransferase (EC 2.5.1.71), encoded by 47715__SBML_DOTuSBML_DOT__peg_._717.
Subsystem: sophoraflavanone G biosynthesis

- Phosphoenolpyruvate + Glycerone <=> Pyruvate + Glycerone-phosphate in the cytosol. Phosphoenolpyruvate:glycerone phosphotransferase (EC 2.7.1.121), encoded by 47715__SBML_DOTuSBML_DOT__peg_._1813 or 47715__SBML_DOTuSBML_DOT__peg_._1813 or 47715__SBML_DOTuSBML_DOT__peg_._1814 or 47715__SBML_DOTuSBML_DOT__peg_._1815.
Subsystem: glycerol degradation V

- NAD + 6-Phospho-D-gluconate <=> NADH + CO2 + D-Ribulose5-phosphate in the cytosol. rxn11040 (EC 1.1.1.343, 1.1.1.44), encoded by 47715__SBML_DOTuSBML_DOT__peg_._197 or 47715__SBML_DOTuSBML_DOT__peg_._2294.
Subsystem: heterolactic fermentation

- ADP [cytosol] + Phosphate [cytosol] + 4 H+ [extracellular] <=> H2O [cytosol] + ATP [cytosol] + 3 H+ [cytosol]. F(1)-ATPase (EC 3.6.3.14, 7.1.2.2), encoded by 47715__SBML_DOTuSBML_DOT__peg_._2184 and 47715__SBML_DOTuSBML_DOT__peg_._2185 and 47715__SBML_DOTuSBML_DOT__peg_._2186 and 47715__SBML_DOTuSBML_DOT__peg_._2187 and 47715__SBML_DOTuSBML_DOT__peg_._2188.
Subsystem: ATP biosynthesis

- L-Alanine <=> D-Alanine in the cytosol. alanine racemase (EC 5.1.1.1), encoded by 47715__SBML_DOTuSBML_DOT__peg_._825 or 47715__SBML_DOTuSBML_DOT__peg_._2313.
- ATP + 2 D-Alanine => ADP + Phosphate + H+ + Ala-Ala in the cytosol. D-AlanineD-Alanine ligase (ADP-forming) (EC 6.3.2.4), no gene assigned.
Subsystem: D-Alanine metabolism

- CTP + KDO => PPi + H+ + CMP-KDO in the cytosol. CTP:3-deoxy-D-manno-octulosonate cytidylyltransferase (EC 2.7.7.38), encoded by 47715__SBML_DOTuSBML_DOT__peg_._673.
Subsystem: Lipopolysaccharide biosynthesis

- D-Lactate + Ubiquinone-8 => Pyruvate + Ubiquinol-8 in the cytosol. D-lactate dehydrogenase (EC 1.1.-.-, 1.1.2.4, 1.1.5.-), encoded by 47715__SBML_DOTuSBML_DOT__peg_._1292 or 47715__SBML_DOTuSBML_DOT__peg_._2400.
Subsystem: superpathway of methylglyoxal degradation

- NADH + H+ + Ubiquinone-8 => NAD + Ubiquinol-8 in the cytosol. dihydronicotinamide adenine dinucleotide-coenzyme Q reductase (EC 1.6.5.2, 1.6.5.3, 1.6.5.9), encoded by 47715__SBML_DOTuSBML_DOT__peg_._2172.
Subsystem: aerobic respiration I (cytochrome c)

- H2O + 2'-Hydroxybiphenyl-2-sulfinate <=> Sulfite + 2-Biphenylol in the cytosol. 2'-hydroxybiphenyl-2-sulfinate sulfohydrolase (EC 3.13.1.3), encoded by 47715__SBML_DOTuSBML_DOT__peg_._1750 or 47715__SBML_DOTuSBML_DOT__peg_._587 or 47715__SBML_DOTuSBML_DOT__peg_._958.
Subsystem: dibenzothiophene desulfurization

- H2O + 3-Ketolactose <=> beta-D-Glucose + 3-Keto-beta-D-galactose in the cytosol. 3-Ketolactose galactohydrolase (EC 3.2.1.23), encoded by 47715__SBML_DOTuSBML_DOT__peg_._77.
Subsystem: lactose degradation II

- Violaxanthin <=> Neoxanthin in the cytosol. violaxanthin-neoxanthin isomerase (epoxide-opening) (EC 5.3.99.9), encoded by 47715__SBML_DOTuSBML_DOT__peg_._1107 or 47715__SBML_DOTuSBML_DOT__peg_._1269.
- 9'-cis-Neoxanthin <=> 9-cis-Violaxanthin in the cytosol. violaxanthin-neoxanthin isomerase (epoxide-opening) (EC 5.3.99.9), encoded by 47715__SBML_DOTuSBML_DOT__peg_._1107 or 47715__SBML_DOTuSBML_DOT__peg_._1269.
Subsystem: Carotenoid biosynthesis

- (Z)-Phenylacetaldehyde oxime <=> H2O + Benzyl cyanide in the cytosol. (Z)-phenylacetaldehyde-oxime hydro-lyase (EC 4.99.1.7), encoded by 47715__SBML_DOTuSBML_DOT__peg_._825.
Subsystem: Cyanoamino acid metabolism

- Isopentenyldiphosphate + Geranylgeranyl diphosphate => PPi + H+ + pendp in the cytosol. geranylgeranyl-diphosphate:isopentenyl-diphosphate transtransferase (EC 2.5.1.81), encoded by (47715__SBML_DOTuSBML_DOT__peg_._1650 or 47715__SBML_DOTuSBML_DOT__peg_._647) or 47715__SBML_DOTuSBML_DOT__peg_._648.
Subsystem: ophiobolin F biosynthesis

- NADH + H+ + Chloral hydrate <=> H2O + NAD + Trichloroethanol in the cytosol. Trichloroethanol:NAD+ oxidoreductase (EC 1.1.1.1), encoded by 47715__SBML_DOTuSBML_DOT__peg_._786 or 47715__SBML_DOTuSBML_DOT__peg_._961.
Subsystem: Metabolism of xenobiotics by cytochrome P450

- CMP-N-acetylneuraminate + GM3 <=> CMP + H+ + GD3 in the cytosol. CMP-N-acetylneuraminate:alpha-N-acetylneuraminyl-2,3-beta-D-galactoside alpha-2,8-N-acetylneuraminyltransferase (EC 2.4.99.8), encoded by 47715__SBML_DOTuSBML_DOT__peg_._697.
- H2O + GM1 <=> Galactose + GM2 in the cytosol. D-Galactosyl-N-acetyl-D-galactosaminyl-(N-acetylneuraminyl)-D- galactosyl-D-glucosylceramide galactohydrolase (EC 3.2.1.23), encoded by 47715__SBML_DOTuSBML_DOT__peg_._77.
Subsystem: Glycosphingolipid biosynthesis - ganglio series

- H+ + 4-Carboxymuconolactone => CO2 + 3-oxoadipate-enol-lactone in the cytosol. 4-Carboxymuconolactone carboxy-lyase (EC 4.1.1.44), encoded by 47715__SBML_DOTuSBML_DOT__peg_._2683 or 47715__SBML_DOTuSBML_DOT__peg_._2684.
- H2O + NADP + CO2 + Quinol => NADPH + O2 + 2 H+ + 4-Hydroxybenzoate in the cytosol. 4-hydroxybenzoate,NADPH:oxygen oxidoreductase (1-hydroxylating, decarboxylating) (EC 1.14.13.64), no gene assigned.
Subsystem: Benzoate degradation

- ATP + CoA + ocdca => PPi + AMP + H+ + strcoa in the cytosol. acyl-coenzyme A ligase (EC 6.2.1.3), encoded by 47715__SBML_DOTuSBML_DOT__peg_._2438.
- ATP + CoA + Myristic acid => PPi + AMP + H+ + Myristoyl-CoA in the cytosol. acyl-coenzyme A ligase (EC 6.2.1.3), encoded by 47715__SBML_DOTuSBML_DOT__peg_._2438.
Subsystem: long-chain fatty acid activation

- Mandelonitrile + Vicianose <=> H2O + (R)-Vicianin in the cytosol. rxn02604 (EC 3.2.1.119), encoded by 47715__SBML_DOTuSBML_DOT__peg_._12 or 47715__SBML_DOTuSBML_DOT__peg_._1765 or 47715__SBML_DOTuSBML_DOT__peg_._931.
Subsystem: vicianin bioactivation

- NADPH + H+ + N2-Acetyl-L-aminoadipyl-delta-phosphate => NADP + Phosphate + N2-Acetyl-L-aminoadipate semialdehyde in the cytosol. rxn04658 (EC 1.2.1.-), encoded by 47715__SBML_DOTuSBML_DOT__peg_._2523.
Subsystem: L-lysine biosynthesis V

- NAD + CoA + 2-Oxoglutarate <=> NADH + CO2 + Succinyl-CoA in the cytosol. 2-Oxoglutarate dehydrogenase complex (EC 1.2.1.M9, 1.2.4.2, 1.8.1.4), encoded by 47715__SBML_DOTuSBML_DOT__peg_._1827.
Subsystem: superpathway of cytosolic glycolysis (plants), pyruvate dehydrogenase and TCA cycle

- PRPP + 5-FU <=> PPi + 5-Fluorouridine monophosphate in the cytosol. 5-fluorouridine monophosphate:diphosphate phospho-alpha-D-ribosyl-transferase (EC 2.4.2.10), encoded by 47715__SBML_DOTuSBML_DOT__peg_._1198.
- H2O + H+ + 5'-Deoxy-5-fluorocytidine <=> NH3 + Doxifluridine in the cytosol. 5'-deoxy-5-fluorocytidine aminohydrolase (EC 3.5.4.5), encoded by 47715__SBML_DOTuSBML_DOT__peg_._700.
Subsystem: Drug metabolism - other enzymes

- H2O + Acrylamide => NH3 + Acrylate in the cytosol. AMID5 (EC 3.5.1.4), encoded by 47715__SBML_DOTuSBML_DOT__peg_._1348.
Subsystem: Styrene degradation

- CO2 + 2-Oxobutyrate <=> H+ + Methyloxaloacetate in the cytosol. methyloxaloacetate carboxy-lyase (2-oxobutanoate-forming) (EC 4.1.1.3), encoded by 47715__SBML_DOTuSBML_DOT__peg_._1585.
Subsystem: C5-Branched dibasic acid metabolism

- O2 + 2 p-hydroxyphenylpyruvate <=> 2 CO2 + 2 4-Hydroxyphenylacetate in the cytosol. 4-Hydroxyphenylpyruvate:oxygen oxidoreductase (decarboxylating) (EC 1.2.3.13), encoded by 47715__SBML_DOTuSBML_DOT__peg_._1171 or 47715__SBML_DOTuSBML_DOT__peg_._1276.
- NAD + 3,4-Dihydroxyphenylethyleneglycol <=> NADH + H+ + 3,4-Dihydroxymandelaldehyde in the cytosol. 3,4-Dihydroxyphenylethyleneglycol:NAD+ oxidoreductase (EC 1.1.1.1), encoded by 47715__SBML_DOTuSBML_DOT__peg_._786 or 47715__SBML_DOTuSBML_DOT__peg_._961.
Subsystem: Tyrosine metabolism

- ATP + Sedoheptulose7-phosphate <=> ADP + H+ + Sedoheptulose 1,7-bisphosphate in the cytosol. ATP:Sedoheptulose 7-phosphate 1-phosphotransferase (EC 2.7.1.11), encoded by 47715__SBML_DOTuSBML_DOT__peg_._1543 or 47715__SBML_DOTuSBML_DOT__peg_._2692.
Subsystem: sedoheptulose bisphosphate bypass

- NADP + D-glucose-6-phosphate <=> NADPH + H+ + 6-phospho-D-glucono-1-5-lactone in the cytosol. D-glucose-6-phosphate:NADP+ 1-oxidoreductase (EC 1.1.1.363, 1.1.1.49), encoded by 47715__SBML_DOTuSBML_DOT__peg_._784.
Subsystem: pentose phosphate pathway (oxidative branch) I

- 3 S-Adenosyl-L-methionine <=> 4 H+ + 3 5-Methylthioadenosine + Nicotianamine in the cytosol. S-adenosyl-L-methionine:S-adenosyl-L-methionine 3-amino-3-carboxypropyltransferase (EC 2.5.1.43), encoded by 47715__SBML_DOTuSBML_DOT__peg_._1855.
Subsystem: 2'-deoxymugineic acid phytosiderophore biosynthesis

- D-Arabinonate <=> H2O + 2-Dehydro-3-deoxy-D-xylonate in the cytosol. D-Arabinonate hydro-lyase (EC 4.2.1.5), encoded by 47715__SBML_DOTuSBML_DOT__peg_._1810.
Subsystem: superpathway of pentose and pentitol degradation

- S-Adenosyl-homocysteine + H+ + BET => S-Adenosyl-L-methionine + Dimethylglycine in the cytosol. S-adenosyl-L-methionine:N,N-dimethylglycine N-methyltransferase (EC 2.1.1.-, 2.1.1.157, 2.1.1.161), no gene assigned.
- S-Adenosyl-homocysteine + H+ + Dimethylglycine => S-Adenosyl-L-methionine + Sarcosine in the cytosol. S-adenosyl-L-methionine:sarcosine N-methyltransferase (EC 2.1.1.-, 2.1.1.156, 2.1.1.157), no gene assigned.
Subsystem: glycine betaine biosynthesis IV (from glycine)

- UDP-N-acetyl-D-mannosamine + Undecaprenyl diphospho N-acetyl-glucosamine => UDP + N-Acetyl-beta-D-mannosaminyl-1,4-N-acetyl-D- glucosaminyldiphosphoundecaprenol in the cytosol. UDP-N-acetyl-D-mannosamine:N-acetyl-beta-D-glucosaminyldiphosphoundecaprenol beta-1,4-N-acetylmannosaminyltransferase (EC 2.4.1.187), no gene assigned.
Subsystem: poly(ribitol phosphate) wall teichoic acid biosynthesis I (B. subtilis)

- 1-4-Dihydroxy-2-naphthoate + Farnesylfarnesylgeraniol => CO2 + PPi + 2-Demethylmenaquinol 8 in the cytosol. 1,4-dihydroxy-2-naphthoate octaprenyltransferase (EC 2.5.1.74), no gene assigned.
- S-Adenosyl-L-methionine + 2-Demethylmenaquinol 8 => S-Adenosyl-homocysteine + H+ + Menaquinol 8 in the cytosol. S-adenosylmethione:2-demthylmenaquinole methyltransferase (menaquinone 8) (EC 2.1.1.163), no gene assigned.
Subsystem: superpathway of chorismate metabolism

- UDP-N-acetylglucosamine + Undecaprenylphosphate => UMP + Undecaprenyl diphospho N-acetyl-glucosamine in the cytosol. UDP-N-acetyl-D-glucosamine:undecaprenyl-phosphate N-acetyl-D-glucosamine phosphotransferase (EC 2.7.8.33), no gene assigned.
Subsystem: enterobacterial common antigen biosynthesis

- NAD + CoA + 4MOP => NADH + CO2 + Isovaleryl-CoA in the cytosol. 4-methyl-2-oxopentanoate:NAD+ oxidoreductase (CoA-mehtylpropanoylating) (EC 1.2.1.25), no gene assigned.
Subsystem: L-leucine degradation I

- NAD + CoA + 3MOP => NADH + CO2 + 2-Methylbutyryl-CoA in the cytosol. (S)-3-methyl-2-oxopentanoate:NAD+ 2-oxidoreductase (CoA-methylbutanoylating) (EC 1.2.1.-, 1.2.1.25), no gene assigned.
Subsystem: L-isoleucine degradation I